A KEGG organism pathway
Organism: Wolbachia endosymbiont of Ostrinia scapulalis (Prokaryotes > Bacteria > Alphaproteobacteria > Wolbachia)
The steps and any description are KEGG's general ones. This genome's genes are matched to them by orthology.

Reaction sequence 1 (genes listed for only part of it):
(1) D-Fructose 6-phosphate + D-Glyceraldehyde 3-phosphate <=> D-Erythrose 4-phosphate + D-Xylulose 5-phosphate (R01067, EC 2.2.1.1). Catalysed by transketolase: tkt (M1L26_000592).
(2) D-Erythrose 4-phosphate + D-Fructose 6-phosphate <=> Sedoheptulose 7-phosphate + D-Glyceraldehyde 3-phosphate. Sedoheptulose 7-phosphate + D-Glyceraldehyde 3-phosphate <=> D-Erythrose 4-phosphate + D-Fructose 6-phosphate (R08575, EC 2.2.1.2). Catalysed by transaldolase: fsa (M1L26_000337).
(3) Sedoheptulose 7-phosphate + D-Glyceraldehyde 3-phosphate <=> D-Ribose 5-phosphate + D-Xylulose 5-phosphate (R01641, EC 2.2.1.1). Catalysed by transketolase: tkt.
(4) D-Xylulose 5-phosphate <=> D-Ribulose 5-phosphate. D-Ribulose 5-phosphate <=> D-Xylulose 5-phosphate (R01529, EC 5.1.3.1). Catalysed by ribulose-phosphate 3-epimerase: M1L26_000010.
(5) D-Ribulose 5-phosphate <=> D-Ribose 5-phosphate. Reaction R01056. No gene is listed for this step.

Further reactions:
  D-Fructose 1,6-bisphosphate <=> D-Glyceraldehyde 3-phosphate. D-Fructose 1,6-bisphosphate <=> Glycerone phosphate + D-Glyceraldehyde 3-phosphate (R01068, EC 4.1.2.13). Catalysed by fructose-bisphosphate aldolase, class I: M1L26_000263.
  D-Ribose 5-phosphate <=> 5-Phospho-alpha-D-ribose 1-diphosphate. ATP + D-Ribose 5-phosphate <=> AMP + 5-Phospho-alpha-D-ribose 1-diphosphate (R01049, EC 2.7.6.1). Catalysed by ribose-phosphate pyrophosphokinase: M1L26_000588.
  D-Fructose 1,6-bisphosphate => D-Fructose 6-phosphate. D-Fructose 1,6-bisphosphate + H2O <=> D-Fructose 6-phosphate + Orthophosphate (R00762, EC 3.1.3.11). Catalysed by fructose-1,6-bisphosphatase II: glpX (M1L26_000653).

This pathway is Pentose phosphate pathway - Wolbachia endosymbiont of Ostrinia scapulalis.
KEGG pathway wek00030
Class: Metabolism > Carbohydrate metabolism

The pentose phosphate pathway is a process of glucose turnover that produces NADPH as reducing equivalents and pentoses as essential parts of nucleotides. There are two different phases in the pathway. One is irreversible oxidative phase in which glucose-6P is converted to ribulose-5P by oxidative decarboxylation, and NADPH is generated. The other is reversible non-oxidative phase in which phosphorylated sugars are interconverted to generate xylulose-5P, ribulose-5P, and ribose-5P. Phosphoribosyl pyrophosphate (PRPP) formed from ribose-5P is an activated compound used in the biosynthesis of histidine and purine/pyrimidine nucleotides. This pathway map also shows the Entner-Doudoroff pathway where 6-P-gluconate is dehydrated and then cleaved into pyruvate and glyceraldehyde-3P.

Modules complete in this genome:
  PRPP biosynthesis, ribose-5P => PRPP (M00005)
